# Cardiolipin Biosynthesis CL(14:0/i-18:0/i-19:0/i-22:0) (SMP0204086)

Organism: Homo sapiens
Category: Metabolite Pathway / Metabolic

## Reactions among these elements
1. Dihydroxyacetone phosphate + NADH => Glycerol 3-phosphate + NAD; catalysed by Glycerol-3-phosphate dehydrogenase [NAD(+)], cytoplasmic (GPD1)
2. Tetradecanoyl-CoA  + Glycerol 3-phosphate => Coenzyme A + LysoPA(14:0/0:0); catalysed by Glycerol-3-phosphate acyltransferase (GPAM), glycerol-3-phosphate acyltransferase

## Proteins
Glycerol-3-phosphate dehydrogenase [NAD(+)], cytoplasmic (GPD1, P21695); 1-Acyl-sn-glycerol-3-phosphate acyltransferase epsilon (AGPAT5, Q9NUQ2); Phosphatidate cytidylyltransferase 2 (CDS2, O95674); CDP-diacylglycerol--glycerol-3-phosphate 3-phosphatidyltransferase, mitochondrial (PGS1, Q32NB8); Phosphatidylglycerophosphatase and protein-tyrosine phosphatase 1 (PTPMT1, Q8WUK0); Cardiolipin synthase (CRLS1, Q9UJA2); Glycerol-3-phosphate acyltransferase

## Genes in the diagram
GPAM

## Metabolites
CDP-DG(i-19:0/i-22:0); Coenzyme A; Cytidine monophosphate; Cytidine triphosphate; Dihydroxyacetone phosphate; Glycerol 3-phosphate; Hydrogen Ion; Isooctadecanoyl-CoA; LysoPA(14:0/0:0); NAD; NADH; PG(16:0/16:0); Phosphate; Pyrophosphate; Tetradecanoyl-CoA ; Water

## Description
Cardiolipin (CL) is an important component of the inner mitochondrial membrane where it constitutes about 20% of the total lipid composition. It is essential for the optimal function of numerous enzymes that are involved in mitochondrial energy metabolism (Wikipedia). Cardiolipin biosynthesis occurs mainly in the mitochondria, but there also exists an alternative synthesis route for CDP-diacylglycerol that takes place in the endoplasmic reticulum. This second route may supplement this pathway. All membrane-localized enzymes are coloured dark green in the image. First, dihydroxyacetone phosphate (or glycerone phosphate) from glycolysis is used by the cytosolic enzyme glycerol-3-phosphate dehydrogenase [NAD(+)] to synthesize sn-glycerol 3-phosphate. Second, the mitochondrial outer membrane enzyme glycerol-3-phosphate acyltransferase esterifies an acyl-group to the sn-1 position of sn-glycerol 3-phosphate to form 1-acyl-sn-glycerol 3-phosphate (lysophosphatidic acid or LPA). Third, the enzyme 1-acyl-sn-glycerol-3-phosphate acyltransferase converts LPA into phosphatidic acid (PA or 1,2-diacyl-sn-glycerol 3-phosphate) by esterifying an acyl-group to the sn-2 position of the glycerol backbone. PA is then transferred to the inner mitochondrial membrane to continue cardiolipin synthesis. Fourth, magnesium-dependent phosphatidate cytidylyltransferase catalyzes the conversion of PA into CDP-diacylglycerol. Fifth, CDP-diacylglycerol--glycerol-3-phosphate 3-phosphatidyltransferase synthesizes phosphatidylglycerophosphate (PGP). Sixth, phosphatidylglycerophosphatase and protein-tyrosine phosphatase dephosphorylates PGP to form phosphatidylglycerol (PG). Last, cardiolipin synthase catalyzes the synthesis of cardiolipin by transferring a phosphatidyl group from a second CDP-diacylglycerol to PG. It requires a divalent metal cation cofactor.

## References
PMID 16678169, PMID 21173190, PMID 22409430, PMID 18238778, PMID 24549054, PMID 7772607, PMID 14702039, PMID 17974005